Folate biosynthesis in Anaerobiospirillum succiniciproducens DSM 6400
Subsystem of EMBL GEMs Anaerobiospirillum succiniciproducens DSM 6400, a genome-scale metabolic model of Anaerobiospirillum succiniciproducens DSM 6400. It holds 3 reactions and 2 genes.
The model file names no subsystems; reactions are grouped by the subsystem or pathway that their identifiers have in BiGG, VMH, KEGG or MetaCyc, so a group may be only a fragment of its pathway.

- Dihydroneopterin → Glycolaldehyde + 2 Amino 4 hydroxy 6 hydroxymethyl 7 8 dihydropteridine in the cytosol. Dihydroneopterin aldolase, encoded by folK [WP_044121237_1].
- 4-Aminobenzoate + 2 Amino 4 hydroxy 6 hydroxymethyl 7 8 dihydropteridine → Dihydropteroate + H2O in the cytosol. Dihydropteroate synthase, encoded by folP [WP_027939699_1].
- Chorismate + Ammonium → 4-amino-4-deoxychorismate + H2O in the cytosol. PABB (EC 2.6.1.85), no gene assigned.